Path2Models BMID000000140371: Biosynthesis of unsaturated fatty acids
Organism: Nostoc punctiforme (strain ATCC 29133 / PCC 73102)
8 reactions and 25 genes.
The model assigns no subsystems; reactions are grouped by the KEGG pathway of their KEGG reaction, so a group may be only a fragment of its pathway. Arrows are two-way because the pipeline did not curate directions.

- H(+) + NADH(2-) + (2E)-Octadecenoyl-[acp] <=> Octadecanoyl-[acyl-carrier protein] + NAD(+) in the intracellular. R07765 (EC 1.3.1.93), encoded by Npun_R5510. KEGG R07765.
- Oleoyl-[acyl-carrier protein] + 2 H2O + an oxidized electron acceptor <=> Octadecanoyl-[acyl-carrier protein] + AH2 + dioxygen in the intracellular. Acyl-[acyl-carrier-protein],hydrogen-donor:oxygen oxidoreductase (EC 1.14.19.2), encoded by Npun_F3985 or Npun_R6232. KEGG R03370.
- 2 H(+) + 2 ferrocytochrome b5 + stearoyl-CoA(4-) + dioxygen <=> 2 ferricytochrome b5 + 2 H2O + oleoyl-CoA(4-) in the intracellular. steroyl-CoA,hydrogen-donor:oxygen oxidoreductase (EC 1.14.19.1), encoded by Npun_F3985 or Npun_R6232 or MetaCyc_GJNP_1025_MONOMER or MetaCyc_GJNP_2110_MONOMER or MetaCyc_GJNP_2111_MONOMER or MetaCyc_GJNP_4144_MONOMER or MetaCyc_GJNP_4672_MONOMER or MetaCyc_GJNP_4946_MONOMER or MetaCyc_GJNP_5787_MONOMER or MetaCyc_GJNP_3854_MONOMER or MetaCyc_GJNP_6104_MONOMER. KEGG R02222.
- H2O + (2E)-Octadecenoyl-[acp] <=> 3-Hydroxyoctadecanoyl-[acp] in the intracellular. R07764 (EC 4.2.1.134), encoded by Npun_F2930. KEGG R07764.
- H(+) + 3-Oxostearoyl-[acp] + NADPH <=> 3-Hydroxyoctadecanoyl-[acp] + NADP(+) in the intracellular. R07763 (EC 1.1.1.100), encoded by Npun_F2112 or Npun_F2231 or Npun_F2349 or Npun_F6052 or Npun_F6576 or Npun_R0619 or Npun_R0706 or Npun_R1019. KEGG R07763.
- H(+) + 3-oxooctadecanoyl-CoA(4-) + NADPH <=> 3-hydroxyoctadecanoyl-CoA(4-) + NADP(+) in the intracellular. R07759 (EC 1.1.1.-, 1.1.1.211, 1.1.1.330), encoded by Npun_F2112 or Npun_F2231 or Npun_F2349 or Npun_F6052 or Npun_F6576 or Npun_R0619 or Npun_R0706 or Npun_R1019. KEGG R07759.
- CO(2) + 3-Oxostearoyl-[acp] + holo-[acyl-carrier protein] <=> carboxyacetyl-[acyl-carrier protein] + palmitoyl-[acyl-carrier protein] in the intracellular. R07762 (EC 2.3.1.179, 2.3.1.199, 2.3.1.41), encoded by Npun_F3640 or Npun_R4558. KEGG R07762.
- H2O + palmitoyl-CoA <=> H(+) + palmitate + CoA in the intracellular. Palmitoyl-CoA hydrolase (EC 3.1.2.2, 3.1.2.22), encoded by Npun_F6411 or Npun_R2067. KEGG R01274.

Genes: Npun_R5510, Npun_F2930, Npun_F3640, Npun_R4558, Npun_F2112, Npun_F2231, Npun_F2349, Npun_F6052, Npun_F6576, Npun_R0619, Npun_R0706, Npun_R1019, Npun_F3985, Npun_R6232, MetaCyc_GJNP_1025_MONOMER, MetaCyc_GJNP_2110_MONOMER, MetaCyc_GJNP_2111_MONOMER, MetaCyc_GJNP_4144_MONOMER, MetaCyc_GJNP_4672_MONOMER, MetaCyc_GJNP_4946_MONOMER, MetaCyc_GJNP_5787_MONOMER, MetaCyc_GJNP_3854_MONOMER, MetaCyc_GJNP_6104_MONOMER, Npun_F6411, Npun_R2067